# Cardiolipin Biosynthesis CL(18:1(9Z)/20:2(11Z,14Z)/20:2(11Z,14Z)/20:4(5Z,8Z,11Z,14Z)) (SMP0215248)

Organism: Homo sapiens
Category: Metabolic

## Description
Cardiolipin (CL) is an important component of the inner mitochondrial membrane where it constitutes about 20% of the total lipid composition. It is essential for the optimal function of numerous enzymes that are involved in mitochondrial energy metabolism (Wikipedia). Cardiolipin biosynthesis occurs mainly in the mitochondria, but there also exists an alternative synthesis route for CDP-diacylglycerol that takes place in the endoplasmic reticulum. This second route may supplement this pathway. All membrane-localized enzymes are coloured dark green in the image. First, dihydroxyacetone phosphate (or glycerone phosphate) from glycolysis is used by the cytosolic enzyme glycerol-3-phosphate dehydrogenase [NAD(+)] to synthesize sn-glycerol 3-phosphate. Second, the mitochondrial outer membrane enzyme glycerol-3-phosphate acyltransferase esterifies an acyl-group to the sn-1 position of sn-glycerol 3-phosphate to form 1-acyl-sn-glycerol 3-phosphate (lysophosphatidic acid or LPA). Third, the enzyme 1-acyl-sn-glycerol-3-phosphate acyltransferase converts LPA into phosphatidic acid (PA or 1,2-diacyl-sn-glycerol 3-phosphate) by esterifying an acyl-group to the sn-2 position of the glycerol backbone. PA is then transferred to the inner mitochondrial membrane to continue cardiolipin synthesis. Fourth, magnesium-dependent phosphatidate cytidylyltransferase catalyzes the conversion of PA into CDP-diacylglycerol. Fifth, CDP-diacylglycerol--glycerol-3-phosphate 3-phosphatidyltransferase synthesizes phosphatidylglycerophosphate (PGP). Sixth, phosphatidylglycerophosphatase and protein-tyrosine phosphatase dephosphorylates PGP to form phosphatidylglycerol (PG). Last, cardiolipin synthase catalyzes the synthesis of cardiolipin by transferring a phosphatidyl group from a second CDP-diacylglycerol to PG. It requires a divalent metal cation cofactor.

## Reactions among these elements
1. Dihydroxyacetone phosphate + NADH => Glycerol 3-phosphate + NAD; enzyme: Glycerol-3-phosphate dehydrogenase [NAD(+)], cytoplasmic (GPD1)
2. Oleoyl-CoA + Glycerol 3-phosphate => Coenzyme A + LysoPA(18:1(9Z)/0:0); enzyme: Glycerol-3-phosphate acyltransferase (GPAM), glycerol-3-phosphate acyltransferase
3. LysoPA(18:1(9Z)/0:0) + Eicosadienoyl-CoA => Coenzyme A + PA(18:1(9Z)/20:2(11Z,14Z)); enzyme: 1-Acyl-sn-glycerol-3-phosphate acyltransferase epsilon

## Proteins
Glycerol-3-phosphate dehydrogenase [NAD(+)], cytoplasmic (GPD1, P21695); 1-Acyl-sn-glycerol-3-phosphate acyltransferase epsilon (AGPAT5, Q9NUQ2); Phosphatidate cytidylyltransferase 2 (CDS2, O95674); CDP-diacylglycerol--glycerol-3-phosphate 3-phosphatidyltransferase, mitochondrial (PGS1, Q32NB8); Phosphatidylglycerophosphatase and protein-tyrosine phosphatase 1 (PTPMT1, Q8WUK0); Cardiolipin synthase (CRLS1, Q9UJA2); Glycerol-3-phosphate acyltransferase

## Genes in the diagram
GPAM

## Metabolites
Coenzyme A; Cytidine monophosphate; Cytidine triphosphate; Dihydroxyacetone phosphate; Eicosadienoyl-CoA; Glycerol 3-phosphate; Hydrogen Ion; LysoPA(18:1(9Z)/0:0); NAD; NADH; Oleoyl-CoA; PA(18:1(9Z)/20:2(11Z,14Z)); PG(16:0/16:0); Phosphate; Pyrophosphate; Water

## References
PMID 16678169, PMID 21173190, PMID 22409430, PMID 16460752, PMID 24549054, PMID 7772607, PMID 14702039, PMID 17974005